One subsystem of GCA_014931415.1 (dienerlab/2026_strain_course), a genome-scale metabolic model of an organism or community that the file does not name: 4 reactions and 1 gene.

1. Isopentenyl-diphosphate delta3-delta2-isomerase, EC 5.3.3.2
   Isopentenyldiphosphate <=> DMAPP  (cytosol)
   KEGG R01123; MetaNetX MNXR100796

2. Dimethylallyl-diphosphate:isopentenyl-diphosphate, EC 2.5.1.1
   Isopentenyldiphosphate + DMAPP <=> PPi + H+ + Geranyldiphosphate  (cytosol)
   Genes: CP063121_1_1417
   KEGG R01658; MetaNetX MNXR97512

3. Geranyl-diphosphate:isopentenyl-diphosphate geranyltrans-transferase, EC 2.5.1.10
   Isopentenyldiphosphate + Geranyldiphosphate => PPi + H+ + Farnesyldiphosphate  (cytosol)
   Genes: CP063121_1_1417
   KEGG R02003; MetaNetX MNXR99634

4. Isopentenyl phosphate isomerase, EC 5.3.3.2
   Isopentenyl phosphate <=> DMAP  (cytosol)

Subsystem: bisabolene biosynthesis (engineered)